One subsystem of EMBL GEMs Eubacterium hallii DSM 3353, a genome-scale metabolic model of Eubacterium hallii DSM 3353: 12 reactions and 13 genes.
The model file names no subsystems; reactions are grouped by the subsystem or pathway that their identifiers have in BiGG, VMH, KEGG or MetaCyc, so a group may be only a fragment of its pathway.

1. Aspartate kinase, EC 2.7.2.4
   L-Aspartate + ATP <=> 4-Phospho-L-aspartate + ADP  (cytosol)
   Genes: KDJ91_RS06905

2. L-allo-threonine dehydrogenase, EC 1.1.1.381
   L-Allo-threonine + NADP+ <=> L-2-Amino-3-oxobutanoate + H+ + NADPH  (cytosol)
   Genes: WP_005346701.1 or KDJ91_RS03405

3. Homoserine dehydrogenase (NADPH), EC 1.1.1.3
   L-Homoserine + NADP+ <=> L-Aspartate 4-semialdehyde + H+ + NADPH  (cytosol)
   Genes: KDJ91_RS06900 or KDJ91_RS02570

4. Dihydrodipicolinate synthase
   L-Aspartate 4-semialdehyde + Pyruvate => 2,3-Dihydrodipicolinate + H+ + 2 H2O  (cytosol)
   Genes: dapA

5. Dihydrodipicolinate reductase (NADPH), EC 1.3.1.26
   2,3-Dihydrodipicolinate + H+ + NADPH => NADP+ + 2,3,4,5-Tetrahydrodipicolinate  (cytosol)
   Genes: dapB

6. Tetrahydrodipicolinate succinylase, EC 2.3.1.117
   H2O + Succinyl-CoA + 2,3,4,5-Tetrahydrodipicolinate => CoA + N-Succinyl-2-L-amino-6-oxoheptanedioate  (cytosol)

7. Succinyldiaminopimelate transaminase, EC 2.6.1.17
   2-Oxoglutarate + N-Succinyl-LL-2,6-diaminoheptanedioate <=> L-Glutamate + N-Succinyl-2-L-amino-6-oxoheptanedioate  (cytosol)
   Genes: KDJ91_RS04255

8. Succinyl-diaminopimelate desuccinylase, EC 3.5.1.18
   H2O + N-Succinyl-LL-2,6-diaminoheptanedioate => LL-2,6-Diaminoheptanedioate + Succinate  (cytosol)
   Genes: KDJ91_RS07430

9. Diaminopimelate epimerase, EC 5.1.1.7
   LL-2,6-Diaminoheptanedioate <=> Meso-2,6-Diaminoheptanedioate  (cytosol)
   Genes: dapF

10. Diaminopimelate decarboxylase, EC 4.1.1.20
   Meso-2,6-Diaminoheptanedioate + H+ => CO2 + L-Lysine  (cytosol)
   Genes: KDJ91_RS13900

11. Lysine decarboxylase, EC 4.1.1.18
   H+ + L-Lysine => 1,5-Diaminopentane + CO2  (cytosol)
   Genes: KDJ91_RS00100

12. Threonine synthase, EC 4.2.3.1
   H2O + O-Phospho-L-homoserine => Phosphate + L-Threonine  (cytosol)
   Genes: thrC

Genes: KDJ91_RS06905, WP_005346701.1, KDJ91_RS03405, KDJ91_RS13900, dapF, dapB, dapA, KDJ91_RS06900, KDJ91_RS02570, KDJ91_RS00100, KDJ91_RS07430, KDJ91_RS04255, thrC

Subsystem: Threonine and Lysine Metabolism